Pathway: Nucleotide metabolism - Paenibacillus sp. M2
KEGG pathway pamz01232
Organism: Paenibacillus sp. M2 (Prokaryotes > Bacteria > Bacilli > Paenibacillus)
Projected from a reference pathway through KEGG orthologs, so not all of it need apply to this organism.
Only part of this genome's gene assignments is listed here.
Class: Pathway map

## Reactions
  dTMP => dTDP. ATP + dTMP <=> ADP + dTDP (R02094, EC 2.7.4.9). Catalysed by dTMP kinase: tmk (ACETMN_00095).
  N6-(1,2-Dicarboxyethyl)-AMP => AMP. N6-(1,2-Dicarboxyethyl)-AMP <=> Fumarate + AMP (R01083, EC 4.3.2.2). Catalysed by adenylosuccinate lyase: purB (ACETMN_03920).
  Xanthosine 5'-phosphate => GMP. ATP + Xanthosine 5'-phosphate + Ammonia <=> AMP + Diphosphate + GMP (R01230, EC 6.3.5.2). Catalysed by GMP synthase (glutamine-hydrolysing): guaA (ACETMN_03845).
  Xanthosine 5'-phosphate => GMP. ATP + Xanthosine 5'-phosphate + L-Glutamine + H2O <=> AMP + Diphosphate + GMP + L-Glutamate (R01231, EC 6.3.5.2). Catalysed by GMP synthase (glutamine-hydrolysing): guaA.
  UMP <=> UDP. ATP + UMP <=> ADP + UDP (R00158, EC 2.7.4.22). Catalysed by uridylate kinase: pyrH (ACETMN_11855).
  Hypoxanthine => IMP. IMP + Diphosphate <=> Hypoxanthine + 5-Phospho-alpha-D-ribose 1-diphosphate (R01132, EC 2.4.2.8). Catalysed by hypoxanthine phosphoribosyltransferase: hpt (ACETMN_00305).
  Guanine => GMP. GMP + Diphosphate <=> Guanine + 5-Phospho-alpha-D-ribose 1-diphosphate (R01229, EC 2.4.2.8). Catalysed by hypoxanthine phosphoribosyltransferase: hpt.
  dUMP => dUDP. ATP + dUMP <=> ADP + dUDP (R02098, EC 2.7.4.9). Catalysed by dTMP kinase: tmk.
  Xanthine => Xanthosine 5'-phosphate. Xanthosine 5'-phosphate + Diphosphate <=> Xanthine + 5-Phospho-alpha-D-ribose 1-diphosphate (R02142, EC 2.4.2.8). Catalysed by hypoxanthine phosphoribosyltransferase: hpt.
